One subsystem of SRR9205802.asm1 (Gibbons-Lab/2021_microbiome_course_data), a genome-scale metabolic model of an organism or community that the file does not name: 17 reactions and 12 genes.
The model file names no subsystems; reactions are grouped by the subsystem or pathway that their identifiers have in BiGG, VMH, KEGG or MetaCyc, so a group may be only a fragment of its pathway.

1. AAAN
   Acetaldehyde + Acetyl-CoA + H+ + NADH <-> S-acetoin + CoA + NAD+  (cytosol)
   Genes: k141_6_46

2. Alcohol dehydrogenase (butanol) NADP depnedent, EC 1.1.1.-, 1.1.1.1, 1.1.1.188, 1.1.1.2, 1.1.1.21
   Butanol + NADP+ -> Butanal + H+ + NADPH  (cytosol)
   Genes: k141_69_74

3. Butanol synthase, EC 1.1.1.-
   Butanal + H+ + NADH <-> 1-Butanol + NAD+  (cytosol)
   Genes: k141_33_117 or k141_33_238 or k141_3_87 or k141_69_74

4. Butanol synthase (NADPH), EC 1.1.1.-, 1.1.1.1, 1.1.1.188, 1.1.1.2, 1.1.1.21
   Butanal + H+ + NADPH -> 1-Butanol + NADP+  (cytosol)
   Genes: k141_3_87 or k141_69_74

5. 3-HYDROXYBUTYRATE-DEHYDROGENASE-RXN, EC 1.1.1.30
   (R)-3-Hydroxybutanoate + NAD+ <-> Acetoacetate + H+ + NADH  (cytosol)
   Genes: k141_33_238 or k141_69_264

6. Butyrate kinase, EC 2.7.2.7
   ATP + Butyrate (n-C4:0) <-> ADP + Butanoyl phosphate  (cytosol)
   Genes: k141_8_59

7. Phosphate butyryltransferase, EC 2.3.1.19
   Butanoyl-CoA + Phosphate <-> Butanoyl phosphate + CoA  (cytosol)
   Genes: k141_8_60

8. HCO3 equilibration reaction, EC 4.2.1.1
   CO2 + H2O <-> H+ + Bicarbonate  (cytosol)
   Genes: k141_35_164 (can also be spontaneous)

9. SSAH
   2 H+ + NADH + Succinic semialdehyde <-> 4-hydroxybutyrate + NAD+  (cytosol)

10. A4HBCT
   Acetyl-CoA + 4-hydroxybutyrate -> 4-Hydroxybutanoyl-CoA + Acetate + H+  (cytosol)
   Genes: k141_34_4

11. 4-hydroxybutanoyl-CoA dehydratase
   4-Hydroxybutanoyl-CoA -> H2O + Vinylacetyl-CoA  (cytosol)

12. T2ECR
   Crotonoyl-CoA + H+ + NADPH -> Butanoyl-CoA + NADP+  (cytosol)
   Genes: k141_33_154

13. BNOCA
   Butanoyl-CoA + H+ + NADPH -> Butanal + CoA + NADP+  (cytosol)
   Genes: k141_3_87 or k141_69_74

14. Butyryl-coA reductase (NADH), EC 1.2.1.10, 1.2.1.57, 1.2.1.87
   Butanoyl-CoA + H+ + NADH -> Butanal + CoA + NAD+  (cytosol)
   Genes: k141_3_87 or k141_69_74

15. Acetoin dehydrogenase, EC 1.1.1.303
   R Acetoin + NAD+ -> Diacetyl + H+ + NADH  (cytosol)

16. ACTD_1
   Diacetyl + NADH + H+ -> R Acetoin + NAD+  (cytosol)
   Genes: k141_57_57

17. SAOR
   Diacetyl + NADH + H+ -> S-acetoin + NAD+  (cytosol)
   Genes: k141_57_57

Subsystem: Butanoate metabolism